Cardiolipin Biosynthesis CL(i-13:0/i-13:0/i-22:0/i-20:0) (SMP0057508, PW058429)

Organism: Homo sapiens
Category: Disease

Summary:
Cardiolipin (CL) is an important component of the inner mitochondrial membrane where it constitutes about 20% of the total lipid composition. It is essential for the optimal function of numerous enzymes that are involved in mitochondrial energy metabolism. (Wikipedia) Cardiolipin biosynthesis occurs mainly in the mitochondria, but there also exists an alternative synthesis route for CDP-diacylglycerol that takes place in the endoplasmic reticulum. This second route may supplement this pathway. All membrane-localized enzymes are coloured dark green in the image. First, dihydroxyacetone phosphate (or glycerone phosphate) from glycolysis is used by the cytosolic enzyme glycerol-3-phosphate dehydrogenase [NAD(+)] to synthesize sn-glycerol 3-phosphate. Second, the mitochondrial outer membrane enzyme glycerol-3-phosphate acyltransferase esterifies an acyl-group to the sn-1 position of sn-glycerol 3-phosphate to form 1-acyl-sn-glycerol 3-phosphate (lysophosphatidic acid or LPA). Third, the enzyme 1-acyl-sn-glycerol-3-phosphate acyltransferase converts LPA into phosphatidic acid (PA or 1,2-diacyl-sn-glycerol 3-phosphate) by esterifying an acyl-group to the sn-2 position of the glycerol backbone. PA is then transferred to the inner mitochondrial membrane to continue cardiolipin synthesis. Fourth, magnesium-dependent phosphatidate cytidylyltransferase catalyzes the conversion of PA into CDP-diacylglycerol. Fifth, CDP-diacylglycerol--glycerol-3-phosphate 3-phosphatidyltransferase synthesizes phosphatidylglycerophosphate (PGP). Sixth, phosphatidylglycerophosphatase and protein-tyrosine phosphatase dephosphorylates PGP to form phosphatidylglycerol (PG). Last, cardiolipin synthase catalyzes the synthesis of cardiolipin by transferring a phosphatidyl group from a second CDP-diacylglycerol to PG. It requires a divalent metal cation cofactor. Newly synthesized cardiolipins undergo remodeling, a process carried out by the enzyme tafazzin. A mutated tafazzin gene disrupts this post-synthetic remodeling and causes Barth syndrome (BTHS), an X-linked human disease (PMID: 16973164). BTHS patients seem to lack acyl specificity and consequently, many potential cardiolipin species can exist (PMID: 16226238).

Reactions:
1. NADH + Dihydroxyacetone phosphate + Hydrogen Ion => NAD + Glycerol 3-phosphate; catalyst: Glycerol-3-phosphate dehydrogenase [NAD(+)], cytoplasmic (GPD1)
2. Isotridecanoyl-CoA + Glycerol 3-phosphate => Coenzyme A + LPA(i-13:0/0:0); catalyst: Glycerol-3-phosphate acyltransferase 1, mitochondrial (GPAM)
3. LPA(i-13:0/0:0) + Isotridecanoyl-CoA => Coenzyme A + PA(i-13:0/i-13:0); catalyst: 1-acyl-sn-glycerol-3-phosphate acyltransferase epsilon (AGPAT5)
4. Cytidine triphosphate + PA(i-13:0/i-13:0) => CDP-DG(i-13:0/i-13:0) + Pyrophosphate; catalyst: Phosphatidate cytidylyltransferase 2 (CDS2); EC 2.7.7.41
5. CDP-DG(i-13:0/i-13:0) + Glycerol 3-phosphate => Cytidine monophosphate + PGP(i-13:0/i-13:0); catalyst: CDP-diacylglycerol--glycerol-3-phosphate 3-phosphatidyltransferase, mitochondrial (PGS1); EC 2.7.8.5
6. Water + PGP(i-13:0/i-13:0) => Phosphate + PG(i-13:0/i-13:0); catalyst: Phosphatidylglycerophosphatase and protein-tyrosine phosphatase 1 (PTPMT1)
7. CDP-DG(i-22:0/i-20:0) + PG(i-13:0/i-13:0) => Cytidine monophosphate + CL(i-13:0/i-13:0/i-22:0/i-20:0); catalyst: Cardiolipin synthase (CRLS1)

Linked pathways:
Glycolysis via Dihydroxyacetone phosphate

Proteins:
Phosphatidate cytidylyltransferase 2 (CDS2, O95674); Cardiolipin synthase (CRLS1, Q9UJA2); CDP-diacylglycerol--glycerol-3-phosphate 3-phosphatidyltransferase, mitochondrial (PGS1, Q32NB8); Glycerol-3-phosphate acyltransferase 1, mitochondrial (GPAM, Q9HCL2); Glycerol-3-phosphate dehydrogenase [NAD(+)], cytoplasmic (GPD1, P21695); Phosphatidylglycerophosphatase and protein-tyrosine phosphatase 1 (PTPMT1, Q8WUK0); 1-acyl-sn-glycerol-3-phosphate acyltransferase epsilon (AGPAT5, Q9NUQ2)

Metabolites:
CDP-DG(i-13:0/i-13:0); CDP-DG(i-22:0/i-20:0); CL(i-13:0/i-13:0/i-22:0/i-20:0); Coenzyme A; Cytidine monophosphate; Cytidine triphosphate; Dihydroxyacetone phosphate; Glycerol 3-phosphate; Hydrogen Ion; Isotridecanoyl-CoA; LPA(i-13:0/0:0); NAD; NADH; PA(i-13:0/i-13:0); PG(i-13:0/i-13:0); PGP(i-13:0/i-13:0); Phosphate; Pyrophosphate; Water

References:
PMID 16678169, PMID 21173190, PMID 22409430, PMID 18238778, PMID 16460752, PMID 24549054, PMID 7772607, PMID 14702039, PMID 17974005